Path2Models BMID000000141041: Methane metabolism
Organism: Scheffersomyces stipitis (strain ATCC 58785 / CBS 6054 / NBRC 10063 / NRRL Y-11545)
24 reactions and 40 genes.
The model assigns no subsystems; reactions are grouped by the KEGG pathway of their KEGG reaction, so a group may be only a fragment of its pathway. Arrows are two-way because the pipeline did not curate directions.

reaction | equation | compartment | EC | gene rule | PMID
MNXR2184_i: D-fructose-1,6-bisphosphate D-glyceraldehyde-3-phosphate-lyase (glycerone-phosphate-forming) | D-fructofuranose 1,6-bisphosphate(4-) <-> D-glyceraldehyde 3-phosphate + glycerone phosphate | intracellular | 4.1.2.13 | FBA1 [PICST_85951] | -
MNXR1537_i: ATP:glycerone phosphotransferase | H(+) + ADP + glycerone phosphate <-> ATP + glycerone | intracellular | 2.7.1.29 | DAK1.1 [PICST_31117] or DAK1.2 [PICST_53027] or DAK2 [PICST_57462] | -
MNXR39694_i: ATP:D-fructose-6-phosphate 1-phosphotransferase | H(+) + D-fructofuranose 1,6-bisphosphate(4-) + ADP <-> ATP + beta-D-fructofuranose 6-phosphate(2-) | intracellular | 2.7.1.11 | PFK2 [PICST_66973] or PFK1 [PICST_70563] or FBP1 [PICST_51462] | -
MNXR39683_i: D-Fructose-1,6-bisphosphate 1-phosphohydrolase | H2O + D-fructofuranose 1,6-bisphosphate(4-) <-> beta-D-fructofuranose 6-phosphate(2-) + phosphate | intracellular | 3.1.3.11 | FBP1 [PICST_51462] or PFK2 [PICST_66973] or PFK1 [PICST_70563] | -
MNXR453_i: Acetate:CoA ligase (AMP-forming) | diphosphate(3-) + AMP + acetyl-CoA(4-) <-> CoA + acetate + ATP | intracellular | 6.2.1.1 | ACS2 [PICST_79135] or ACS1 [PICST_89873] | -
MNXR32268_i: 3-Phosphoserine:2-oxoglutarate aminotransferase | 2-oxoglutarate + O-phospho-L-serine <-> 3-phospho-hydroxypyruvate + L-glutamate | intracellular | 2.6.1.52 | SER1 [PICST_36392] | -
MNXR4184_i: 3-Phospho-D-glycerate:NAD+ 2-oxidoreductase | H(+) + NADH(2-) + 3-phospho-hydroxypyruvate <-> 3-phospho-D-glycerate + NAD(+) | intracellular | 1.1.1.95 | SER33 [PICST_87754] | -
MNXR4195_i: 2-Phospho-D-glycerate 2,3-phosphomutase | 3-phospho-D-glycerate <-> 2-phospho-D-glycerate | intracellular | 5.4.2.1, 5.4.2.4 | GPM1.3 [PICST_34127] or PICST_48292 or GPM1 [PICST_70394] or PICST_89865 | -
MNXR1898_i: 2-phospho-D-glycerate hydro-lyase (phosphoenolpyruvate-forming) | H2O + phosphoenolpyruvate <-> 2-phospho-D-glycerate | intracellular | 4.2.1.11 | ENO1 [PICST_70720] | -
MNXR3464_i: (S)-malate:NAD+ oxidoreductase | H(+) + NADH(2-) + oxaloacetate <-> NAD(+) + (S)-malate | intracellular | 1.1.1.299, 1.1.1.37, 1.1.1.38 | MDH1 [PICST_40132] or MDH1-1 [PICST_66451] or MDH1-3 [PICST_78343] | -
MNXR2200_i: Formate:NAD+ oxidoreductase | formate + NAD(+) <-> NADH(2-) + CO(2) | intracellular | 1.2.1.2 | FDH1.2 [PICST_33765] or FOC1 [PICST_47526] or FDH1.1 [PICST_91526] | -
MNXR56605_i: pyruvate:ferredoxin 2-oxidoreductase (CoA-acetylating) | H(+) + CO(2) + reduced ferredoxin + acetyl-CoA(4-) <-> CoA + oxidized ferredoxin + pyruvate | intracellular | 1.2.7.-, 1.2.7.1 | LPD1 [PICST_36951] or PDB1 [PICST_68238] or PDA1 [PICST_80322] or PDX1 [PICST_81177] or LAT1 [PICST_82614] | -
MNXR4414_i: ATP:pyruvate,water phosphotransferase | H2O + pyruvate + ATP <-> 2 H(+) + AMP + phosphoenolpyruvate + phosphate | intracellular | 2.7.9.2 | CDC19 [PICST_83166] | -
MNXR4381_i: phosphate:oxaloacetate carboxy-lyase (adding phosphate;phosphoenolpyruvate-forming) | H(+) + oxaloacetate + phosphate <-> CO(2) + H2O + phosphoenolpyruvate | intracellular | 4.1.1.31 | PCK1 [PICST_71471] | -
MNXR2062_i: S-(hydroxymethyl)glutathione dehydrogenase | H(+) + NADH(2-) + S-formylglutathionate(1-) <-> S-(hydroxymethyl)glutathione(1-) + NAD(+) | intracellular | 1.-.-.-, 1.1.1.284 | FDH3 [PICST_29252] | -
MNXR640_i: methanol:NAD+ oxidoreductase | H(+) + NADH(2-) + formaldehyde <-> methanol + NAD(+) | intracellular | 1.1.1.244 | CAT1 [PICST_40324] | -
MNXR10335_i: Methanol:oxygen oxidereductase | hydrogen peroxide + formaldehyde <-> methanol + dioxygen | intracellular | 1.1.3.13 | CAT1 [PICST_40324] | -
MNXR14745_i: methanol:ferricytochrome-c oxidoreductase | 2 H(+) + 2 ferrocytochrome c + formaldehyde <-> methanol + 2 ferricytochrome c | intracellular | 1.1.2.7 | CAT1 [PICST_40324] | -
MNXR12687_i: N,N,N-trimethylamine,NADPH:oxygen oxidoreductase (N-oxide-forming) | H2O + trimethylamine N-oxide + NADP(+) <-> trimethylamine + dioxygen + NADPH | intracellular | 1.14.13.148, 1.14.13.8 | FMO6 [PICST_30092] or FMO2 [PICST_32260] or FMO1 [PICST_66263] | -
MNXR4486_i: O-phospho-L-serine phosphohydrolase | H2O + O-phospho-L-serine <-> L-serine + phosphate | intracellular | 3.1.3.2, 3.1.3.26, 3.1.3.3, 3.1.3.8 | PICST_40365 | -
MNXR5465_i: L-Serine:glyoxylate aminotransferase | L-serine + glyoxylate <-> glycine + 3-hydroxypyruvate | intracellular | 2.6.1.45 | PICST_44075 or SHM2 [PICST_67292] or SHM1 [PICST_78806] | -
MNXR2619_i: 5,10-Methylenetetrahydrofolate:glycine hydroxymethyltransferase | (6R)-5,10-methylenetetrahydrofolate + H2O + glycine <-> L-serine + (6S)-5,6,7,8-tetrahydrofolate | intracellular | 2.1.2.1 | SHM2 [PICST_67292] or SHM1 [PICST_78806] or GCV1 [PICST_83560] | -
MNXR18595_i: 5,10-methylenetetrahydromethanopterin:glycine hydroxymethyltransferase | H2O + glycine + 5,10-methylenetetrahydromethanopterin(3-) <-> L-serine + 5,6,7,8-tetrahydromethanopterin(3-) | intracellular | 2.1.2.-, 2.1.2.1 | SHM2 [PICST_67292] or SHM1 [PICST_78806] | -
MNXR4826_i: S-Formylglutathione hydrolase | H2O + S-formylglutathionate(1-) <-> H(+) + formate + glutathione | intracellular | 3.1.2.12 | PICST_65460 | -

Genes: FBA1, ENO1, GPM1.3, PICST_48292, GPM1, PICST_89865, PFK2, PFK1, FBP1, ACS2, ACS1, MDH1, MDH1-1, MDH1-3, PICST_44075, SHM2, SHM1, SER33, SER1, PICST_40365, GCV1, DAK1.1, DAK1.2, DAK2, FDH1.2, FOC1, FDH1.1, PICST_65460, FDH3, FMO6, FMO2, FMO1, CAT1, LPD1, PDB1, PDA1, PDX1, LAT1, PCK1, CDC19